# Biosynthesis of secondary metabolites - Acipenser ruthenus (sterlet) (part 3 of 3)
KEGG pathway arut01110
Organism: Acipenser ruthenus (sterlet) (Eukaryotes > Animals > Fishes > other Actinopterygii)
The steps and any description are KEGG's general ones. This genome's genes are matched to them by orthology.

## Further reactions
L-2-Aminoadipate 6-semialdehyde <=> N6-(L-1,3-Dicarboxypropyl)-L-lysine. N6-(L-1,3-Dicarboxypropyl)-L-lysine + NAD+ + H2O <=> L-Glutamate + L-2-Aminoadipate 6-semialdehyde + NADH + H+ (R02313, EC 1.5.1.9). Catalysed by alpha-aminoadipic semialdehyde synthase: aass (117415599).
N6-(L-1,3-Dicarboxypropyl)-L-lysine <=> L-Lysine. N6-(L-1,3-Dicarboxypropyl)-L-lysine + NADP+ + H2O <=> L-Lysine + 2-Oxoglutarate + NADPH + H+ (R00716, EC 1.5.1.8). Catalysed by alpha-aminoadipic semialdehyde synthase: aass.
L-2-Aminoadipate <=> L-2-Aminoadipate 6-semialdehyde. L-2-Aminoadipate 6-semialdehyde + NAD+ + H2O <=> L-2-Aminoadipate + NADH + H+ (R03102, EC 1.2.1.31). Catalysed by aldehyde dehydrogenase family 7 member A1: 117409000, 117418586.
L-2-Aminoadipate <=> L-2-Aminoadipate 6-semialdehyde. L-2-Aminoadipate 6-semialdehyde + NADP+ + H2O <=> L-2-Aminoadipate + NADPH + H+ (R03103, EC 1.2.1.31). Catalysed by aldehyde dehydrogenase family 7 member A1: 117409000, 117418586.
Cephalosporin C <=> (7R)-7-(5-Carboxy-5-oxopentanoyl)aminocephalosporinate. Cephalosporin C + H2O + Oxygen <=> (7R)-7-(5-Carboxy-5-oxopentanoyl)aminocephalosporinate + Ammonia + Hydrogen peroxide (R07400, EC 1.4.3.3). Catalysed by D-amino-acid oxidase: 117428576, 117973385.
S-Adenosyl-L-methionine <=> S-Adenosylmethioninamine. S-Adenosyl-L-methionine + H+ <=> S-Adenosylmethioninamine + CO2 (R00178, EC 4.1.1.50). Catalysed by S-adenosylmethionine decarboxylase: 117402921, 117411292.
L-Arginine <=> Urea + L-Ornithine. L-Arginine + H2O <=> L-Ornithine + Urea (R00551, EC 3.5.3.1). Catalysed by arginase: 117402368, 117422326, 117424457.
L-Arginine <=> L-Citrulline. 2 L-Arginine + 4 Oxygen + 3 NADPH + 3 H+ <=> 2 Nitric oxide + 2 L-Citrulline + 3 NADP+ + 4 H2O (R00557, EC 1.14.13.39). Catalysed by nitric-oxide synthase, brain: 117394670, 117394704, 117426910, 117428352; nitric-oxide synthase, inducible: 117429557, 117430593; nitric-oxide synthase, endothelial: 117400058.
Propanoyl-CoA <=> (S)-Methylmalonyl-CoA. ATP + Propanoyl-CoA + HCO3- <=> ADP + Orthophosphate + (S)-Methylmalonyl-CoA (R01859, EC 6.4.1.3). Catalysed by propionyl-CoA carboxylase alpha subunit: 117406085; propionyl-CoA carboxylase beta subunit: pccb (117417096), 117423166.
Isocitrate <=> 2-Oxoglutarate. Isocitrate + NAD+ <=> 2-Oxoglutarate + CO2 + NADH + H+ (R00709, EC 1.1.1.41). Catalysed by isocitrate dehydrogenase (NAD+): idh3g (117401778), 117403993, 117404200, 117406546, idh3a (117427848), 117973521.
Isocitrate <=> Oxalosuccinate. Isocitrate + NADP+ <=> Oxalosuccinate + NADPH + H+ (R01899, EC 1.1.1.42). Catalysed by isocitrate dehydrogenase: 117412620, 117426211, 117429624, 117963107.
Oxalosuccinate <=> 2-Oxoglutarate. Oxalosuccinate <=> 2-Oxoglutarate + CO2 (R00268, EC 1.1.1.42). Catalysed by isocitrate dehydrogenase: 117412620, 117426211, 117429624, 117963107.
(S)-Malate <=> Fumarate. (S)-Malate <=> Fumarate + H2O (R01082, EC 4.2.1.2). Catalysed by fumarate hydratase, class II: fh (117402254), 117410786.
D-Glucose 1-phosphate <=> alpha-D-Glucose 6-phosphate (R00959, EC 5.4.2.2). Catalysed by phosphoglucomutase: 117402096, 117416462; phosphoglucomutase / phosphopentomutase: 117409595, 117420983.
alpha-D-Glucose 6-phosphate <=> beta-D-Glucose 6-phosphate (R02739, EC 5.3.1.9). Catalysed by glucose-6-phosphate isomerase: 117424029, gpib (117425772).
beta-D-Glucose 6-phosphate <=> D-Glucono-1,5-lactone 6-phosphate. beta-D-Glucose 6-phosphate + NADP+ <=> D-Glucono-1,5-lactone 6-phosphate + NADPH + H+ (R02736, EC 1.1.1.363, 1.1.1.49). Catalysed by glucose-6-phosphate 1-dehydrogenase: 117404181, 117962653; hexose-6-phosphate dehydrogenase: 117425883, 117432038.
D-Glucono-1,5-lactone 6-phosphate <=> 6-Phospho-D-gluconate. D-Glucono-1,5-lactone 6-phosphate + H2O <=> 6-Phospho-D-gluconate (R02035, EC 3.1.1.31). Catalysed by 6-phosphogluconolactonase: 117409781, 117965605; hexose-6-phosphate dehydrogenase: 117425883, 117432038.
6-Phospho-D-gluconate <=> D-Ribulose 5-phosphate. 6-Phospho-D-gluconate + NADP+ <=> D-Ribulose 5-phosphate + CO2 + NADPH + H+ (R01528, EC 1.1.1.44). Catalysed by 6-phosphogluconate dehydrogenase: 117425534, 117432110.
6-Phospho-D-gluconate <=> D-Ribulose 5-phosphate. 6-Phospho-D-gluconate + NAD+ <=> D-Ribulose 5-phosphate + CO2 + NADH + H+ (R10221, EC 1.1.1.343). Catalysed by 6-phosphogluconate dehydrogenase: 117425534, 117432110.
beta-D-Glucose 6-phosphate <=> D-Glucono-1,5-lactone 6-phosphate. beta-D-Glucose 6-phosphate + NAD+ <=> D-Glucono-1,5-lactone 6-phosphate + NADH + H+ (R10907, EC 1.1.1.363). Catalysed by glucose-6-phosphate 1-dehydrogenase: 117404181, 117962653.
alpha-D-Glucose 6-phosphate <=> beta-D-Fructose 6-phosphate (R02740, EC 5.3.1.9). Catalysed by glucose-6-phosphate isomerase: 117424029, gpib.
alpha-D-Glucose 6-phosphate <=> D-Fructose 6-phosphate (R13199, EC 5.3.1.9). Catalysed by glucose-6-phosphate isomerase: 117424029, gpib.
D-Glucose 1-phosphate <=> D-Glucose 6-phosphate (R08639, EC 5.4.2.2). Catalysed by phosphoglucomutase: 117402096, 117416462.
D-Glucose 6-phosphate <=> D-Glucose. ATP + D-Glucose <=> ADP + D-Glucose 6-phosphate (R00299, EC 2.7.1.1, 2.7.1.2). Catalysed by hexokinase: 117397867, 117413428, 117416148, 117416149, hk1 (117417793), hkdc1 (117417794), 117971975; glucokinase: gck (117397918).
D-Glucono-1,5-lactone <=> D-Gluconic acid. D-Glucono-1,5-lactone + H2O <=> D-Gluconic acid (R01519, EC 3.1.1.17). Catalysed by gluconolactonase: 117406189, 117407525, 117972820.
D-Gluconic acid <=> 6-Phospho-D-gluconate. ATP + D-Gluconic acid <=> ADP + 6-Phospho-D-gluconate (R01737, EC 2.7.1.12). Catalysed by gluconokinase: 117408426.
D-Glucose 6-phosphate <=> D-Glucose. D-Glucose 6-phosphate + H2O <=> D-Glucose + Orthophosphate (R00303, EC 3.1.3.9). Catalysed by glucose-6-phosphatase: 117426761, 117433250, g6pc3 (117433342), 117434667.
D-Glucose 6-phosphate <=> D-Fructose 6-phosphate (R00771, EC 5.3.1.9). Catalysed by glucose-6-phosphate isomerase: 117424029, gpib.
D-Glucose 6-phosphate <=> 1D-myo-Inositol 3-phosphate (R07324, EC 5.5.1.4). Catalysed by myo-inositol-1-phosphate synthase: 117401487, 117966397.
1D-myo-Inositol 3-phosphate <=> myo-Inositol. 1D-myo-Inositol 3-phosphate + H2O <=> myo-Inositol + Orthophosphate (R01187, EC 3.1.3.25). Catalysed by myo-inositol-1(or 4)-monophosphatase: 117394168, 117399387, 117399741, impa2 (117400701).
Starch <=> D-Glucose 1-phosphate. Starch + Orthophosphate <=> Amylose + D-Glucose 1-phosphate (R02111, EC 2.4.1.1). Catalysed by glycogen phosphorylase: 117398602, 117402841, 117411145, 117421963, 117967785, 117973944; glycogen debranching enzyme: 117412199, 117417034.
alpha,alpha-Trehalose <=> D-Glucose. alpha,alpha-Trehalose + H2O <=> 2 D-Glucose (R00010, EC 3.2.1.28). Catalysed by alpha,alpha-trehalase: treh (117397429), 117968883.
Succinate <=> Succinyl-CoA. GTP + Succinate + CoA <=> GDP + Orthophosphate + Succinyl-CoA (R00432, EC 6.2.1.4). Catalysed by succinyl-CoA synthetase alpha subunit: 117408613, 117420651; succinyl-CoA synthetase beta subunit: 117405362, 117407358, 117411893, 117413765.
Succinate <=> Succinyl-CoA. ITP + Succinate + CoA <=> IDP + Orthophosphate + Succinyl-CoA (R00727, EC 6.2.1.4). Catalysed by succinyl-CoA synthetase alpha subunit: 117408613, 117420651; succinyl-CoA synthetase beta subunit: 117405362, 117407358, 117411893, 117413765.
Succinate <=> Fumarate. Quinone + Succinate <=> Hydroquinone + Fumarate (R02164, EC 1.3.5.1). Catalysed by succinate dehydrogenase (ubiquinone) flavoprotein subunit: 117394881, 117399409, 117970950; succinate dehydrogenase (ubiquinone) iron-sulfur subunit: 117425464, 117432145; succinate dehydrogenase (ubiquinone) membrane anchor subunit: 117397097, 117966659.
L-Threonine <=> Glycine. L-Threonine <=> Glycine + Acetaldehyde (R00751, EC 4.1.2.48). Catalysed by threonine aldolase: tha1 (117424439).
L-Threonine <=> 2-Oxobutanoate. L-Threonine <=> 2-Oxobutanoate + Ammonia (R00996, EC 4.3.1.19). Catalysed by threonine dehydratase: 117415310, 117418133; L-serine/L-threonine ammonia-lyase: 117426937, sdsl, 117428431, 117428433.
Fe-coproporphyrin III <=> Coproporphyrin III. Fe-coproporphyrin III + 2 H+ <=> Coproporphyrin III + Fe2+ (R11329, EC 4.99.1.9). Catalysed by protoporphyrin/coproporphyrin ferrochelatase: fech.
Aminofructose 6-phosphate <=> Iminoerythrose 4-phosphate. Aminofructose 6-phosphate + D-Ribose 5-phosphate <=> Iminoerythrose 4-phosphate + Sedoheptulose 7-phosphate (R06590, EC 2.2.1.1). Catalysed by transketolase: 117404325, 117414185, 117971366.
AMP <=> ADP. ADP + H2O <=> AMP + Orthophosphate (R00122, EC 3.6.1.5). Catalysed by apyrase: 117394970, 117396691, 117400003, 117415221, entpd1, 117964668.
AMP <=> ADP. ATP + AMP <=> 2 ADP (R00127, EC 2.7.4.3). Catalysed by adenylate kinase: 117396924, 117397014, 117400262, 117409352, 117414041, 117416627, ak4 (117416900), 117418295, 117422216, 117422659, 117968096, 117968113, 117968634, 117973106, 117973957; adenylate kinase: 117403624, 117973499; adenylate/nucleoside-diphosphate kinase: ak9.
AMP <=> IMP. AMP + H2O <=> IMP + Ammonia (R00181, EC 3.5.4.6). Catalysed by AMP deaminase: 117427370, 117428011, 117431920, 117434952, 117965999, 117966017.
IMP <=> 1-(5'-Phosphoribosyl)-5-formamido-4-imidazolecarboxamide. IMP + H2O <=> 1-(5'-Phosphoribosyl)-5-formamido-4-imidazolecarboxamide (R01127, EC 3.5.4.10). Catalysed by phosphoribosylaminoimidazolecarboxamide formyltransferase / IMP cyclohydrolase: 117403256, 117426442.
IMP <=> Xanthosine 5'-phosphate. IMP + NAD+ + H2O <=> Xanthosine 5'-phosphate + NADH + H+ (R01130, EC 1.1.1.205). Catalysed by IMP dehydrogenase: 117412321, 117415568, 117419930, 117970144.
Xanthosine 5'-phosphate <=> Xanthine. Xanthosine 5'-phosphate + Diphosphate <=> Xanthine + 5-Phospho-alpha-D-ribose 1-diphosphate (R02142, EC 2.4.2.8). Catalysed by hypoxanthine phosphoribosyltransferase: 117412497, 117424265, 117430476.
Xanthosine 5'-phosphate <=> Xanthosine. Xanthosine 5'-phosphate + H2O <=> Xanthosine + Orthophosphate (R02719, EC 3.1.3.5). Catalysed by 5'-nucleotidase: 117397890, 117402919, 117403507, 117403882, 117410691, 117413089, 117414032, nt5c2a (117415258), 117417896, 117418436, 117423126, 117432176, 117966131; 5'-nucleotidase: 117402404, 117410535.
Xanthosine <=> Xanthine. Xanthosine + Orthophosphate <=> Xanthine + alpha-D-Ribose 1-phosphate (R02297, EC 2.4.2.1). Catalysed by purine-nucleoside phosphorylase: 117398357, 117398895, 117421962, pnp6 (117425103), 117433529, 117435561.
AMP <=> ADP. Nucleoside triphosphate + AMP <=> NDP + ADP (R00333, EC 2.7.4.10). Catalysed by nucleoside-triphosphate--adenylate kinase: 117408302, 117421039.
L-Asparagine <=> L-Aspartate. L-Asparagine + H2O <=> L-Aspartate + Ammonia (R00485, EC 3.5.1.1). Catalysed by L-asparaginase / beta-aspartyl-peptidase: asrgl1 (117402939), si:dkey-103j14.5 (117410374).
Sulfate <=> Adenylyl sulfate. ATP + Sulfate <=> Diphosphate + Adenylyl sulfate (R00529, EC 2.7.7.4). Catalysed by 3'-phosphoadenosine 5'-phosphosulfate synthase: 117408699, 117415196, 117418241, 117421429.
L-Asparagine <=> L-Aspartate. ATP + L-Aspartate + L-Glutamine + H2O <=> AMP + Diphosphate + L-Asparagine + L-Glutamate (R00578, EC 6.3.5.4). Catalysed by asparagine synthase (glutamine-hydrolysing): 117399858, 117972256.
N-Acetylornithine <=> L-Ornithine. N-Acetylornithine + H2O <=> Acetate + L-Ornithine (R00669, EC 3.5.1.14). Catalysed by aminoacylase: 117411779, 117971353.
(S)-Lactate <=> Pyruvate. (S)-Lactate + NAD+ <=> Pyruvate + NADH + H+ (R00703, EC 1.1.1.27). Catalysed by L-lactate dehydrogenase: 117414523, 117419441, 117432406, 117432469, 117434898, 117435023.
Ethanol <=> Acetaldehyde. Ethanol + NADP+ <=> Acetaldehyde + NADPH + H+ (R00746, EC 1.1.1.2). Catalysed by alcohol dehydrogenase (NADP+): 117403625, 117403919, 117410631, 117416450.
Ethanol <=> Acetaldehyde. Ethanol + NAD+ <=> Acetaldehyde + NADH + H+ (R00754, EC 1.1.1.1). Catalysed by S-(hydroxymethyl)glutathione dehydrogenase / alcohol dehydrogenase: 117408703, 117420552, 117420553, 117420700, 117420756, 117421376, 117962758, 117972433.
5-Phosphoribosylamine <=> 5-Phospho-alpha-D-ribose 1-diphosphate. 5-Phosphoribosylamine + Diphosphate + L-Glutamate <=> L-Glutamine + 5-Phospho-alpha-D-ribose 1-diphosphate + H2O (R01072, EC 2.4.2.14). Catalysed by amidophosphoribosyltransferase: ppat (117409360), 117421370.
L-Leucine <=> 4-Methyl-2-oxopentanoate. L-Leucine + 2-Oxoglutarate <=> 4-Methyl-2-oxopentanoate + L-Glutamate (R01090, EC 2.6.1.42). Catalysed by branched-chain amino acid aminotransferase: 117415146, bcat1.
Butanoyl-CoA <=> Crotonoyl-CoA. Butanoyl-CoA + FAD <=> FADH2 + Crotonoyl-CoA (R01175, EC 1.3.3.6, 1.3.8.1, 1.3.8.7). Catalysed by acyl-CoA oxidase: acox3, acox1; butyryl-CoA dehydrogenase: 117426912, 117427594; acyl-CoA dehydrogenase: 117404455, 117416830; short-chain 2-methylacyl-CoA dehydrogenase: acadsb (117418434).
alpha-D-Glucose <=> beta-D-Glucose (R01602, EC 5.1.3.3). Catalysed by aldose 1-epimerase: galm (117410506), 117972495.
beta-D-Glucose <=> beta-D-Glucose 6-phosphate. ATP + beta-D-Glucose <=> ADP + beta-D-Glucose 6-phosphate (R01600, EC 2.7.1.1, 2.7.1.2). Catalysed by hexokinase: 117397867, 117413428, 117416148, 117416149, hk1, hkdc1, 117971975; glucokinase: gck.
beta-D-Glucose <=> beta-D-Glucose 6-phosphate. beta-D-Glucose + ADP <=> beta-D-Glucose 6-phosphate + AMP (R09086, EC 2.7.1.147). Catalysed by ADP-dependent glucokinase: 117402830, 117410593, 117428186, 117963209.
alpha-D-Glucose <=> alpha-D-Glucose 6-phosphate. ATP + alpha-D-Glucose <=> ADP + alpha-D-Glucose 6-phosphate (R01786, EC 2.7.1.1, 2.7.1.2). Catalysed by hexokinase: 117397867, 117413428, 117416148, 117416149, hk1, hkdc1, 117971975; glucokinase: gck.
(S)-3-Hydroxybutanoyl-CoA <=> Acetoacetyl-CoA. (S)-3-Hydroxybutanoyl-CoA + NAD+ <=> Acetoacetyl-CoA + NADH + H+ (R01975, EC 1.1.1.35). Catalysed by 3-hydroxyacyl-CoA dehydrogenase: 117409124, hadh (117421538); enoyl-CoA hydratase / 3-hydroxyacyl-CoA dehydrogenase / 3,2-trans-enoyl-CoA isomerase: ehhadh (117406299).
2-Hexaprenyl-3-methyl-5-hydroxy-6-methoxy-1,4-benzoquinone <=> Ubiquinone-6. 2-Hexaprenyl-3-methyl-5-hydroxy-6-methoxy-1,4-benzoquinone + S-Adenosyl-L-methionine <=> Ubiquinone-6 + S-Adenosyl-L-homocysteine (R02175, EC 2.1.1.64). Catalysed by polyprenyldihydroxybenzoate methyltransferase / 3-demethylubiquinol 3-O-methyltransferase: coq3.
Bilirubin <=> Bilirubin beta-diglucuronide. 2 UDP-glucuronate + Bilirubin <=> 2 UDP + Bilirubin beta-diglucuronide (R02389, EC 2.4.1.17). Catalysed by glucuronosyltransferase: 117401674, 117401702, 117404248, 117404458, 117404702, 117404704, 117407789, 117409418, 117411718, 117418529, 117426343, 117962598, 117971263.
Bilirubin beta-diglucuronide <=> D-Urobilinogen. Bilirubin beta-diglucuronide + 2 H2O + 3 Reduced acceptor <=> D-Urobilinogen + 2 D-Glucuronate + 3 Acceptor (R04979, EC 3.2.1.31). Catalysed by beta-glucuronidase: 117429164, 117430604, 117964260.
Bilirubin <=> Biliverdin. Bilirubin + NAD+ <=> Biliverdin + NADH + H+ (R02391, EC 1.3.1.24). Catalysed by biliverdin reductase: blvra (117435450); biliverdin reductase / flavin reductase: 117397815, 117415212.
Bilirubin <=> Biliverdin. Bilirubin + NADP+ <=> Biliverdin + NADPH + H+ (R02393, EC 1.3.1.24). Catalysed by biliverdin reductase: blvra; biliverdin reductase / flavin reductase: 117397815, 117415212.
Prunasin <=> Mandelonitrile. Prunasin + H2O <=> Mandelonitrile + D-Glucose (R02558, EC 3.2.1.21). Catalysed by beta-glucosidase: gba3.
Long-chain acyl-CoA <=> Long-chain fatty acid. Long-chain acyl-CoA + H2O <=> Long-chain fatty acid + CoA (R09450, EC 3.1.2.2). Catalysed by acyl-coenzyme A thioesterase 1/2/4: 117415473, 117419467, 117421980, 117422385, 117422386, 117423471; acyl-coenzyme A thioesterase THEM4: 117395476, 117969132; acyl-coenzyme A thioesterase 7: 117425310, 117963761.
Long-chain acyl-CoA <=> Long-chain alcohol. Long-chain acyl-CoA + 2 NADPH + 2 H+ <=> Long-chain alcohol + 2 NADP+ + CoA (R10104, EC 1.2.1.84). Catalysed by alcohol-forming fatty acyl-CoA reductase: si:dkey-97m3.1 (117420129), 117432098, 117435068.
Prunasin <=> Amygdalin. Prunasin + D-Glucose <=> Amygdalin + H2O (R02985, EC 3.2.1.21). Catalysed by beta-glucosidase: gba3.
(S)-3-Hydroxybutanoyl-CoA <=> Crotonoyl-CoA. (S)-3-Hydroxybutanoyl-CoA <=> Crotonoyl-CoA + H2O (R03026, EC 4.2.1.17). Catalysed by enoyl-CoA hydratase: 117416076, 117418019; enoyl-CoA hydratase / 3-hydroxyacyl-CoA dehydrogenase / 3,2-trans-enoyl-CoA isomerase: ehhadh; enoyl-CoA hydratase / long-chain 3-hydroxyacyl-CoA dehydrogenase: 117402708.
(S)-2-Methylbutanoyl-CoA <=> 2-Methylbut-2-enoyl-CoA. (S)-2-Methylbutanoyl-CoA + Acceptor <=> 2-Methylbut-2-enoyl-CoA + Reduced acceptor (R03172, EC 1.3.8.1, 1.3.8.5, 1.3.8.7). Catalysed by butyryl-CoA dehydrogenase: 117426912, 117427594; acyl-CoA dehydrogenase: 117404455, 117416830; short-chain 2-methylacyl-CoA dehydrogenase: acadsb.
Links (S)-2-Methylbutanoyl-CoA and CoA. (S)-2-Methylbutanoyl-CoA + Enzyme N6-(dihydrolipoyl)lysine <=> CoA + [Dihydrolipoyllysine-residue (2-methylpropanoyl)transferase] S-(2-methylbutanoyl)dihydrolipoyllysine (R03174, EC 2.3.1.168). Catalysed by 2-oxoisovalerate dehydrogenase E2 component (dihydrolipoyl transacylase): 117403119, 117416827, 117973116.
Lathosterol <=> 5alpha-Cholest-8-en-3beta-ol (R03353, EC 5.3.3.5). Catalysed by cholestenol Delta-isomerase: 117401621, 117404389.
Calcidiol <=> Vitamin D3. Calcidiol + [Oxidized NADPH---hemoprotein reductase] + H2O <=> Vitamin D3 + [Reduced NADPH---hemoprotein reductase] + Oxygen (R03611, EC 1.14.14.24). Catalysed by vitamin D 25-hydroxylase: cyp2r1 (117432425).
5-Phosphoribosylamine <=> 5'-Phosphoribosylglycinamide. ATP + 5-Phosphoribosylamine + Glycine <=> ADP + Orthophosphate + 5'-Phosphoribosylglycinamide (R04144, EC 6.3.4.13). Catalysed by phosphoribosylamine--glycine ligase / phosphoribosylglycinamide formyltransferase / phosphoribosylformylglycinamidine cyclo-ligase: 117406364, 117972905, gart (117973046).
5'-Phosphoribosylglycinamide <=> 5'-Phosphoribosyl-N-formylglycinamide. 10-Formyltetrahydrofolate + 5'-Phosphoribosylglycinamide <=> Tetrahydrofolate + 5'-Phosphoribosyl-N-formylglycinamide (R04325, EC 2.1.2.2). Catalysed by phosphoribosylamine--glycine ligase / phosphoribosylglycinamide formyltransferase / phosphoribosylformylglycinamidine cyclo-ligase: 117406364, 117972905, gart.
5'-Phosphoribosyl-N-formylglycinamide <=> 2-(Formamido)-N1-(5'-phosphoribosyl)acetamidine. ATP + 5'-Phosphoribosyl-N-formylglycinamide + L-Glutamine + H2O <=> ADP + Orthophosphate + 2-(Formamido)-N1-(5'-phosphoribosyl)acetamidine + L-Glutamate (R04463, EC 6.3.5.3). Catalysed by phosphoribosylformylglycinamidine synthase: pfas (117417254).
2-(Formamido)-N1-(5'-phosphoribosyl)acetamidine <=> Aminoimidazole ribotide. ATP + 2-(Formamido)-N1-(5'-phosphoribosyl)acetamidine <=> ADP + Orthophosphate + Aminoimidazole ribotide (R04208, EC 6.3.3.1). Catalysed by phosphoribosylamine--glycine ligase / phosphoribosylglycinamide formyltransferase / phosphoribosylformylglycinamidine cyclo-ligase: 117406364, 117972905, gart.
1-(5-Phospho-D-ribosyl)-5-amino-4-imidazolecarboxylate <=> Aminoimidazole ribotide. 1-(5-Phospho-D-ribosyl)-5-amino-4-imidazolecarboxylate <=> Aminoimidazole ribotide + CO2 (R04209, EC 4.1.1.21). Catalysed by phosphoribosylaminoimidazole carboxylase / phosphoribosylaminoimidazole-succinocarboxamide synthase: paics (117409359), 117421369, 117962728.
1-(5-Phospho-D-ribosyl)-5-amino-4-imidazolecarboxylate <=> 1-(5'-Phosphoribosyl)-5-amino-4-(N-succinocarboxamide)-imidazole. ATP + 1-(5-Phospho-D-ribosyl)-5-amino-4-imidazolecarboxylate + L-Aspartate <=> ADP + Orthophosphate + 1-(5'-Phosphoribosyl)-5-amino-4-(N-succinocarboxamide)-imidazole (R04591, EC 6.3.2.6). Catalysed by phosphoribosylaminoimidazole carboxylase / phosphoribosylaminoimidazole-succinocarboxamide synthase: paics, 117421369, 117962728.
1-(5'-Phosphoribosyl)-5-amino-4-(N-succinocarboxamide)-imidazole <=> 1-(5'-Phosphoribosyl)-5-amino-4-imidazolecarboxamide. 1-(5'-Phosphoribosyl)-5-amino-4-(N-succinocarboxamide)-imidazole <=> Fumarate + 1-(5'-Phosphoribosyl)-5-amino-4-imidazolecarboxamide (R04559, EC 4.3.2.2). Catalysed by adenylosuccinate lyase: 117418846, 117969617.
1-(5'-Phosphoribosyl)-5-amino-4-imidazolecarboxamide <=> 1-(5'-Phosphoribosyl)-5-formamido-4-imidazolecarboxamide. 10-Formyltetrahydrofolate + 1-(5'-Phosphoribosyl)-5-amino-4-imidazolecarboxamide <=> Tetrahydrofolate + 1-(5'-Phosphoribosyl)-5-formamido-4-imidazolecarboxamide (R04560, EC 2.1.2.3). Catalysed by phosphoribosylaminoimidazolecarboxamide formyltransferase / IMP cyclohydrolase: 117403256, 117426442.
(2S,3S)-3-Hydroxy-2-methylbutanoyl-CoA <=> 2-Methylacetoacetyl-CoA. (2S,3S)-3-Hydroxy-2-methylbutanoyl-CoA + NAD+ <=> 2-Methylacetoacetyl-CoA + NADH + H+ (R04203, EC 1.1.1.35). Catalysed by 3-hydroxyacyl-CoA dehydrogenase: 117409124, hadh; enoyl-CoA hydratase / 3-hydroxyacyl-CoA dehydrogenase / 3,2-trans-enoyl-CoA isomerase: ehhadh.
(2S,3S)-3-Hydroxy-2-methylbutanoyl-CoA <=> 2-Methylbut-2-enoyl-CoA. (2S,3S)-3-Hydroxy-2-methylbutanoyl-CoA <=> 2-Methylbut-2-enoyl-CoA + H2O (R04204, EC 4.2.1.17). Catalysed by enoyl-CoA hydratase: 117416076, 117418019; enoyl-CoA hydratase / 3-hydroxyacyl-CoA dehydrogenase / 3,2-trans-enoyl-CoA isomerase: ehhadh; enoyl-CoA hydratase / long-chain 3-hydroxyacyl-CoA dehydrogenase: 117402708.
Lathosterol <=> 7-Dehydrocholesterol. Lathosterol + 2 Ferrocytochrome b5 + Oxygen + 2 H+ <=> 7-Dehydrocholesterol + 2 Ferricytochrome b5 + 2 H2O (R07215, EC 1.14.19.20). Catalysed by Delta7-sterol 5-desaturase: 117397270, 117966540.
1,7-Dimethylxanthine <=> 5-Acetylamino-6-formylamino-3-methyluracil (R07940, EC 2.3.1.5). Catalysed by arylamine N-acetyltransferase: 117424387, 117425908, 117425909.
1,7-Dimethylxanthine <=> 1,7-Dimethyluric acid. 1,7-Dimethylxanthine + Oxygen + H2O <=> 1,7-Dimethyluric acid + Hydrogen peroxide (R07977, EC 1.17.3.2). Catalysed by xanthine dehydrogenase/oxidase: xdh (117402411).
alpha-D-Glucose <=> alpha-D-Glucose 6-phosphate. alpha-D-Glucose + ADP <=> alpha-D-Glucose 6-phosphate + AMP (R09085, EC 2.7.1.147). Catalysed by ADP-dependent glucokinase: 117402830, 117410593, 117428186, 117963209.
Very-long-chain (3R)-3-hydroxyacyl-CoA <=> Very-long-chain 3-oxoacyl-CoA. Very-long-chain (3R)-3-hydroxyacyl-CoA + NADP+ <=> Very-long-chain 3-oxoacyl-CoA + NADPH + H+ (R10826, EC 1.1.1.330). Catalysed by 17beta-estradiol 17-dehydrogenase / very-long-chain 3-oxoacyl-CoA reductase: 117404567, 117432394, 117435147, 117967953.
Very-long-chain (3R)-3-hydroxyacyl-CoA <=> Very-long-chain trans-2,3-dehydroacyl-CoA. Very-long-chain (3R)-3-hydroxyacyl-CoA <=> Very-long-chain trans-2,3-dehydroacyl-CoA + H2O (R10827, EC 4.2.1.134). Catalysed by very-long-chain (3R)-3-hydroxyacyl-CoA dehydratase: 117394187, 117399327, 117403104, hacd4 (117408626), 117426464, 117427772, 117429184.
Very-long-chain trans-2,3-dehydroacyl-CoA <=> Very-long-chain acyl-CoA. Very-long-chain acyl-CoA + NADP+ <=> Very-long-chain trans-2,3-dehydroacyl-CoA + NADPH + H+ (R10828, EC 1.3.1.93). Catalysed by very-long-chain enoyl-CoA reductase: tecrb (117402162), tecrl2a (117408311), 117417360, 117962766.
UDP-glucose <=> D-Glucose 1-phosphate. UDP-glucose + H2O <=> UMP + D-Glucose 1-phosphate (R00287, EC 3.6.1.9). Catalysed by ectonucleotide pyrophosphatase/phosphodiesterase family member 1/3: 117394479, 117403254, 117411044.
UDP-glucose <=> D-Glucose 1-phosphate. UTP + D-Glucose 1-phosphate <=> Diphosphate + UDP-glucose (R00289, EC 2.7.7.9). Catalysed by UTP--glucose-1-phosphate uridylyltransferase: 117398574, 117402790, ugp2b (117411470), 117962565.
UDP-glucose <=> Amylose. UDP-glucose + Amylose <=> UDP + Amylose (R00292, EC 2.4.1.11). Catalysed by glycogen synthase: gys2 (117416267); glycogenin: 117405901, 117417042, 117422893.
D-Fructose <=> D-Fructose 6-phosphate. ATP + D-Fructose <=> ADP + D-Fructose 6-phosphate (R00760, EC 2.7.1.1). Catalysed by hexokinase: 117397867, 117413428, 117416148, 117416149, hk1, hkdc1, 117971975.
Sucrose <=> D-Fructose. Sucrose + H2O <=> D-Fructose + D-Glucose (R00801, EC 3.2.1.20). Catalysed by maltase-glucoamylase: si (117416728); lysosomal alpha-glucosidase: gaa (117424254), gaa2 (117431603); neutral alpha-glucosidase C: ganc (117421843).
(S)-3-Methyl-2-oxopentanoic acid + Enzyme N6-(lipoyl)lysine <=> [Dihydrolipoyllysine-residue (2-methylpropanoyl)transferase] S-(2-methylbutanoyl)dihydrolipoyllysine + CO2 (R04225, EC 1.2.4.4). Catalysed by 2-oxoisovalerate dehydrogenase E1 component subunit alpha: bckdha (117970714); 2-oxoisovalerate dehydrogenase E1 component subunit beta: bckdhb (117411166).
Episterol + 2 Ferrocytochrome b5 + Oxygen + 2 H+ <=> 5,7,24(28)-Ergostatrienol + 2 Ferricytochrome b5 + 2 H2O (R07505). Catalysed by Delta7-sterol 5-desaturase: 117397270, 117966540.
Enzyme N6-(dihydrolipoyl)lysine + NAD+ <=> Enzyme N6-(lipoyl)lysine + NADH + H+ (R07618, EC 1.8.1.4). Catalysed by dihydrolipoyl dehydrogenase: 117414892, 117419633.

## Other genes on the map
bpnt2 (117395015): inositol monophosphatase 3 [K15759; EC 3.1.3.7]

## Modules complete in this genome
C10-C20 isoprenoid biosynthesis, non-plant eukaryotes (M00367)
C5 isoprenoid biosynthesis, mevalonate pathway (M00095)
Heme biosynthesis, animals and fungi, glycine => heme (M00868)
